Lreu_ra_me (Lactobacillus_reuteri_MM41A_GEM): gluconeogenesis II (Methanobacterium thermoautotrophicum)
Organism: Limosilactobacillus reuteri
6 reactions and 8 genes.

- beta-D-fructose 1,6-bisphosphate <=> glycerone phosphate + D-glyceraldehyde 3-phosphate in the unknownCompartment1. fructose-bisphosphate aldolase;fructose-1,6-bisphosphate aldolase;D-fructose-1,6-bisphosphate D-glyceraldehyde-3-phosphate-lyase (glycerone-phosphate-forming);fructose bisphosphate aldolase;D-fructose 1,6-bisphosphate aldolase, encoded by MBLCLPDI_00256.
- D-glyceraldehyde 3-phosphate <=> glycerone phosphate in the unknownCompartment1. triose phosphate isomerase;D-glyceraldehyde-3-phosphate aldose-ketose-isomerase;triosephosphate isomerase;triose-phosphate isomerase, encoded by MBLCLPDI_00185 or MBLCLPDI_00255 or MBLCLPDI_00428.
- 2-phospho-D-glycerate <=> phosphoenolpyruvate + H2O in the unknownCompartment1. enolase;phosphoglycerate enolase;phosphopyruvate hydratase, encoded by MBLCLPDI_00429.
- ADP + phosphoenolpyruvate + H+ => ATP + pyruvate in the unknownCompartment1. pyruvate kinase, encoded by MBLCLPDI_00839.
- ATP + hydrogencarbonate + pyruvate => ADP + oxaloacetate + H+ + phosphate in the unknownCompartment1. pyruvate carboxylase, encoded by MBLCLPDI_01080.
- D-glucose-6-phosphate <=> beta-D-fructofuranose 6-phosphate in the unknownCompartment1. phosphohexose isomerase;phosphoglucose isomerase;glucose-6-phosphate isomerase;Glucose-6-phosphate isomerase;glucose 6-phosphate isomerase, encoded by MBLCLPDI_00462.

Genes: MBLCLPDI_00256, MBLCLPDI_00429, MBLCLPDI_00185, MBLCLPDI_00255, MBLCLPDI_00428, MBLCLPDI_01080, MBLCLPDI_00462, MBLCLPDI_00839